L-isoleucine biosynthesis III in an organism or community that the file does not name
Subsystem of output_orthofinder_from_sf301 (PaulineGHG/aucomana), a genome-scale metabolic model of an organism or community that the file does not name. It holds 4 reactions and 7 genes.

- H+ + pyruvate + 2-oxobutanoate → (S)-2-aceto-2-hydroxybutanoate + CO2 in the cytosol. 2-aceto-2-hydroxy-butyrate synthase, encoded by (c4596) or (c4595) or (c0095) or (c0096).
- H+ + (S)-2-aceto-2-hydroxybutanoate + NADPH → (R)-2,3-dihydroxy-3-methylpentanoate + NADP+ in the cytosol. ketol-acid reductoisomerase, encoded by c4696.
- (R)-2,3-dihydroxy-3-methylpentanoate → H2O + (3S)-3-methyl-2-oxopentanoate in the cytosol. 2,3-Dihydroxy-3-methylvalerate dehydratase, encoded by c4693.
- L-isoleucine + 2-oxoglutarate ⇌ L-glutamate + (3S)-3-methyl-2-oxopentanoate in the cytosol. branched-chain amino-acid aminotransferase, encoded by c4692.

Genes: c4696, c4596, c4595, c0095, c0096, c4692, c4693